superpathway of chorismate metabolism in Lactiplantibacillus pentosus
Subsystem of Lactobacillus pentosus strain FL0421 (Tjmoutinho/Lactobacillus), a genome-scale metabolic model of Lactiplantibacillus pentosus. It holds 3 reactions and 2 genes.
The model file names no subsystems; reactions are grouped by the subsystem or pathway that their identifiers have in BiGG, VMH, KEGG or MetaCyc, so a group may be only a fragment of its pathway.

- H2O + GTP => Formate + H+ + 7,8-Dihydroneopterin 3'-triphosphate in the cytosol. GTP 7,8-8,9-dihydrolase (EC 3.5.4.16), encoded by 1589_._8_._peg_._3063 or 1589_._8_._peg_._892.
- 1-4-Dihydroxy-2-naphthoate + Farnesylfarnesylgeraniol => CO2 + PPi + 2-Demethylmenaquinol 8 in the cytosol. 1,4-dihydroxy-2-naphthoate octaprenyltransferase (EC 2.5.1.74), no gene assigned.
- S-Adenosyl-L-methionine + 2-Demethylmenaquinol 8 => S-Adenosyl-homocysteine + H+ + Menaquinol 8 in the cytosol. S-adenosylmethione:2-demthylmenaquinole methyltransferase (menaquinone 8) (EC 2.1.1.163), no gene assigned.